One subsystem of Listeria_monocytogenes_4b_F2365 (opencobra/cobratoolbox), a genome-scale metabolic model of Listeria monocytogenes ATCC 19115: 63 reactions and 31 genes.

1. CDP-glycerol polyglycerophosphate glycerophosphotransferase
   N-Acetyl-beta-D-mannosaminyl-1,4-N-acetyl-D- glucosaminyldiphosphoundecaprenol + 45 CDPglycerol <=> 45 proton + Prenol-45n teichoic acid + 45 CMP  (cytosol)
   Genes: 265669.14.peg.1102 and 265669.14.peg.1101

2. D-alanine-polyphosphoribitol ligase
   45 ATP + 45 D-alanine + Prenol-45n teichoic acid => 45 Water + 45 AMP + 45 Diphosphate + Prenol-45n teichoic acid-alanine substituted  (cytosol)
   Genes: 265669.14.peg.986 and 265669.14.peg.988 and 265669.14.peg.989 and 265669.14.peg.987

3. Teichoic acid D-alanine substituted export
   Prenol-45n teichoic acid-alanine substituted + Peptidoglycan polymer (n-1 subunits) <=> Undecaprenyl phosphate + glycerol teichoic acid (n=45), linked, D-ala substituted  (cytosol)
   Genes: 265669.14.peg.1090 and 265669.14.peg.1089

4. UDP-N-acetylglucosamine:undecaprenylphosphate N-acetylglucosamine -1-phosphate transferase
   UDP-N-acetyl-alpha-D-glucosamine(2-) + Undecaprenyl phosphate => UMP + Undecaprenyl diphospho N-acetyl-glucosamine  (cytosol)
   Genes: 265669.14.peg.2481 or 265669.14.peg.974

5. Minor teichoic acid synthesis (n=30)
   Water + 30 UDPglucose + 30 UDP-N-acetyl-D-galactosamine(2-) <=> 30 UMP + 30 UDP + minor teichoic acid (acetylgalactosamine glucose phosphate, n=30)  (cytosol)
   Genes: 265669.14.peg.1100

6. phospho-N-acetylmuramoyl-pentapeptide-transferase (gamma-glutamate), EC 2.7.8.13
   Undecaprenyl phosphate + UDP-N-acetylmuramoyl-L-alanyl-gamma-D-glutamyl-L-lysyl-D-alanyl-D-alanine => UMP + Undecaprenyl-diphospho-N-acetylmuramoyl-L-alanyl-gamma-D-glutamyl-L-lysyl-D-alanyl-D-alanine  (cytosol)
   Genes: 265669.14.peg.2052

7. UDP-N-acetylglucosamine-N-acetylmuramyl-(pentapeptide)pyrophosphoryl-undecaprenol N-acetylglucosamine transferase, EC 2.4.1.227
   UDP-N-acetyl-alpha-D-glucosamine(2-) + Undecaprenyl-diphospho-N-acetylmuramoyl-L-alanyl-gamma-D-glutamyl-L-lysyl-D-alanyl-D-alanine => proton + UDP + Undecaprenyl-diphospho-N-acetylmuramoyl-(N-acetylglucosamine)-L-alanyl-gamma-D-glutamyl-L-lysyl-D-alanyl-D-alanine  (cytosol)
   Genes: 265669.14.peg.2050

8. glutamine synthetase (uaaGgla), EC 6.3.1.2, 6.3.5.-
   ATP + Ammonium + Undecaprenyl-diphospho-N-acetylmuramoyl-(N-acetylglucosamine)-L-alanyl-gamma-D-glutamyl-L-lysyl-D-alanyl-D-alanine => proton + hydrogenphosphate + ADP + Undecaprenyl-diphospho-N-acetylmuramoyl-(N-acetylglucosamine)-L-alanyl-D-isoglutaminyl-L-lysyl-D-alanyl-D-alanine  (cytosol)
   Genes: 265669.14.peg.1309

9. phospho-N-acetylmuramoyl-pentapeptide-transferase (meso-2,6-diaminopimelate), EC 2.7.8.13
   Undecaprenyl phosphate + UDP-N-acetylmuramoyl-L-alanyl-D-glutamyl-meso-2,6-diaminopimeloyl-D-alanyl-D-alanine => UMP + Undecaprenyl-diphospho-N-acetylmuramoyl-L-alanyl-D-glutamyl-meso-2,6-diaminopimeloyl-D-alanyl-D-alanine  (cytosol)
   Genes: 265669.14.peg.2052

10. UDP-N-acetylglucosamine-N-acetylmuramyl-(pentapeptide)pyrophosphoryl-undecaprenol N-acetylglucosamine transferase, EC 2.4.1.227
   UDP-N-acetyl-alpha-D-glucosamine(2-) + Undecaprenyl-diphospho-N-acetylmuramoyl-L-alanyl-D-glutamyl-meso-2,6-diaminopimeloyl-D-alanyl-D-alanine => proton + UDP + Undecaprenyl-diphospho-N-acetylmuramoyl-(N-acetylglucosamine)-L-ala-D-glu-meso-2,6-diaminopimeloyl-D-ala-D-ala  (cytosol)
   Genes: 265669.14.peg.2050

11. glutamine synthetase (uaagmda), EC 6.3.1.2
   ATP + Ammonium + Undecaprenyl-diphospho-N-acetylmuramoyl-(N-acetylglucosamine)-L-ala-D-glu-meso-2,6-diaminopimeloyl-D-ala-D-ala => proton + hydrogenphosphate + ADP + Undecaprenyl-diphospho-N-acetylmuramoyl-(N-acetylglucosamine)-L-alanyl-D-glutaminyl-meso-2,6-diaminopimeloyl-D-alanyl-D-alanine  (cytosol)
   Genes: 265669.14.peg.1309

12. Peptidoglycan subunit synthesis
   proton + Undecaprenyl-diphospho-N-acetylmuramoyl-(N-acetylglucosamine)-L-ala-D-glu-meso-2,6-diaminopimeloyl-D-ala-D-ala + Peptidoglycan polymer (n-1 subunits) => carbon dioxide + Undecaprenyl diphosphate + Peptidoglycan polymer (n subunits)  (cytosol)
   Genes: 265669.14.peg.1906 or 265669.14.peg.2251

13. undecaprenyl-diphosphatase
   Water + Undecaprenyl diphosphate => proton + hydrogenphosphate + Undecaprenyl phosphate  (cytosol)

14. Teichoic acid glucose substituted export
   Peptidoglycan polymer (n-1 subunits) + Prenol-45n teichoic acid-glucose substituted <=> Undecaprenyl phosphate + glycerol teichoic acid (n=45), linked, glucose substituted  (cytosol)
   Genes: 265669.14.peg.1090 and 265669.14.peg.1089

15. Teichoic acid unsubstituted export
   Prenol-45n teichoic acid + Peptidoglycan polymer (n-1 subunits) <=> Undecaprenyl phosphate + glycerol teichoic acid (n=45), linked, unsubstituted  (cytosol)
   Genes: 265669.14.peg.1090 and 265669.14.peg.1089

16. Polyglycerol-phosphate alpha-glucosyltransferase
   45 UDPglucose + Prenol-45n teichoic acid <=> 45 proton + 45 UDP + Prenol-45n teichoic acid-glucose substituted  (cytosol)

17. Ethanolamine ammonia-lyase, EC 4.3.1.7
   Ethanolamine => acetaldehyde + Ammonium  (cytosol)
   Genes: 265669.14.peg.1180 or 265669.14.peg.1179

18. glucosamine-1-phosphate N-acetyltransferase, EC 2.3.1.157, 2.3.1.4
   Acetyl-CoA + D-Glucosamine 1-phosphate => proton + Coenzyme A + N-Acetyl-D-glucosamine 1-phosphate  (cytosol)
   Genes: 265669.14.peg.210

19. glutamine synthetase (uaaAgld), EC 6.3.1.2
   ATP + Ammonium + Undecaprenyl-diphospho-N-acetylmuramoyl-(N-acetylglucosamine)-L-alanyl-D-glutamyl-L-lysyl-D-alanyl-D-alanine => proton + hydrogenphosphate + ADP + Undecaprenyl-diphospho-N-acetylmuramoyl-(N-acetylglucosamine)-L-alanyl-D-glutaminyl-L-lysyl-D-alanyl-D-alanine  (cytosol)
   Genes: 265669.14.peg.1309

20. Hexadecanoyl(palmitoyl)-glycerol-3-phosphate O-acyltransferase
   fa6coa,Iso-C16:0 CoA Isohexadecanoyl-CoA + Glycerol 3-phosphate <=> Coenzyme A + 1-hexadecanoyl-sn-glycerol 3-phosphate  (cytosol)
   Genes: 265669.14.peg.1294 and (265669.14.peg.1824 or 265669.14.peg.1823)

21. isoheptadecanoyl-UDP-glucosyltransferase (monoglucosyl)
   UDPglucose + 1,2-Diisoheptadecanoyl-sn-glycerol <=> proton + UDP + Monoglucosyl-1,2 diisoheptadecanoylglycerol  (cytosol)

22. isoheptadecanoyl-UDP-glucosyltransferase (diglucosyl)
   UDPglucose + Monoglucosyl-1,2 diisoheptadecanoylglycerol <=> proton + UDP + Diglucosyl-1,2 diisoheptadecanoylglycerol  (cytosol)

23. isoheptadecanoyl-lipoteichoic acid synthesis (n=24), linked, unsubstituted
   24 CDPglycerol + Diglucosyl-1,2 diisoheptadecanoylglycerol <=> 24 proton + 24 CMP + Isoheptadecanoyllipoteichoic acid (n=24), linked, unsubstituted  (cytosol)
   Genes: 265669.14.peg.1101

24. Isoheptadecanoyl-lipoteichoic acid synthesis n=24 linked glucose substituted
   24 UDPglucose + Isoheptadecanoyllipoteichoic acid (n=24), linked, unsubstituted <=> 24 proton + 24 UDP + Isoheptadecanoyllipoteichoic acid (n=24), linked, glucose substituted  (cytosol)

25. Isoheptadecanoyl-lipoteichoic acid synthesis n=24 unlinked D-alanine substituted
   24 ATP + 24 D-alanine + Isoheptadecanoyllipoteichoic acid (n=24), linked, unsubstituted => 24 Water + 24 AMP + 24 Diphosphate + Isoheptadecanoyllipoteichoic acid (n=24), linked, D-alanine substituted  (cytosol)
   Genes: 265669.14.peg.986

26. isoheptadecanoyl-lipoteichoic acid synthesis (n=24), linked, N-acetylglucosamine substituted
   24 UDP-N-acetyl-alpha-D-glucosamine(2-) + Isoheptadecanoyllipoteichoic acid (n=24), linked, unsubstituted <=> 24 proton + 24 UDP + Isoheptadecanoyllipoteichoic acid (n=24), linked, N-acetyl-D-glucosamine  (cytosol)
   Genes: 265669.14.peg.2481 or 265669.14.peg.974

27. phosphoglucosamine mutase, EC 5.4.2.10
   D-Glucosamine 1-phosphate <=> D-Glucosamine 6-phosphate  (cytosol)
   Genes: 265669.14.peg.1886 or 265669.14.peg.2135

28. Stearoyl-glycerol-3-phosphate O-acyltransferase
   Stearoyl-CoA (n-C18:0CoA) + Glycerol 3-phosphate => Coenzyme A + 1-octadecanoyl-sn-glycerol 3-phosphate  (cytosol)
   Genes: 265669.14.peg.1294 and (265669.14.peg.1824 or 265669.14.peg.1823)

29. Stearoyl-UDP-glucosyltransferase monoglucosyl
   1,2-Diacyl-sn-glycerol (dioctadecanoyl, n-C18:0) + UDPglucose => proton + UDP + Monoglucosyl-1,2 distearoylglycerol  (cytosol)

30. Stearoyl-UDP-glucosyltransferase diglucosyl
   UDPglucose + Monoglucosyl-1,2 distearoylglycerol => proton + UDP + Diglucosyl-1,2 distearoylglycerol  (cytosol)

31. stearoyl-lipoteichoic acid synthesis (n=24), linked, unsubstituted
   24 CDPglycerol + Diglucosyl-1,2 distearoylglycerol <=> 24 proton + 24 CMP + Stearoyllipoteichoic acid (n=24), linked, unsubstituted  (cytosol)
   Genes: 265669.14.peg.1101

32. Stearoyl-lipoteichoic acsd synthesis n=24 linked glucose substituted
   24 UDPglucose + Stearoyllipoteichoic acid (n=24), linked, unsubstituted <=> 24 proton + 24 UDP + Stearoyllipoteichoic acid (n=24), linked, glucose substituted  (cytosol)

33. Stearoyl-lipoteichoic acid synthesis n=24 unlinked D-alanine substituted
   24 ATP + 24 D-alanine + Stearoyllipoteichoic acid (n=24), linked, unsubstituted => 24 Water + 24 AMP + 24 Diphosphate + Stearoyllipoteichoic acid (n=24), linked, D-alanine substituted  (cytosol)
   Genes: 265669.14.peg.986

34. stearoyl-lipoteichoic acid synthesis (n=24), linked, N-acetylglucosamine substituted
   24 UDP-N-acetyl-alpha-D-glucosamine(2-) + Stearoyllipoteichoic acid (n=24), linked, unsubstituted <=> 24 proton + 24 UDP + Stearoyllipoteichoic acid (n=24), linked, N-acetyl-D-glucosamine  (cytosol)
   Genes: 265669.14.peg.2481 or 265669.14.peg.974

35. Tetradecanoyl-CoA(myristoyl)-glycerol-3-phosphate O-acyltransferase
   Tetradecanoyl-CoA (n-C14:0CoA) + Glycerol 3-phosphate <=> Coenzyme A + 1-tetradecanoyl-sn-glycerol 3-phosphate  (cytosol)
   Genes: 265669.14.peg.1294 and (265669.14.peg.1824 or 265669.14.peg.1823)

36. myristoyl-lipoteichoic acid synthesis (n=24), linked, unsubstituted
   24 CDPglycerol + Diglucosyl-1,2 dimyristoylglycerol <=> 24 proton + 24 CMP + Myristoyllipoteichoic acid (n=24), linked, unsubstituted  (cytosol)
   Genes: 265669.14.peg.1101

37. Myristoyl-lipoteichoic acid synthesis n=24 unlinked D-alanine substituted
   24 ATP + 24 D-alanine + Myristoyllipoteichoic acid (n=24), linked, unsubstituted => 24 Water + 24 AMP + 24 Diphosphate + Myristoyllipoteichoic acid (n=24), linked, D-alanine substituted  (cytosol)
   Genes: 265669.14.peg.986

38. myristoyl-lipoteichoic acid synthesis (n=24), linked, N-acetylglucosamine substituted
   24 UDP-N-acetyl-alpha-D-glucosamine(2-) + Myristoyllipoteichoic acid (n=24), linked, unsubstituted <=> 24 proton + 24 UDP + Myristoyllipoteichoic acid (n=24), linked, N-acetyl-D-glucosamine  (cytosol)
   Genes: 265669.14.peg.2481 or 265669.14.peg.974

39. palmitoyl-lipoteichoic acid synthesis (n=24), linked, unsubstituted
   24 CDPglycerol + Diglucosyl-1,2 dipalmitoylglycerol <=> 24 proton + 24 CMP + Palmitoyllipoteichoic acid (n=24), linked, unsubstituted  (cytosol)
   Genes: 265669.14.peg.1101

40. Palmitoyl-lipoteichoic acid synthesis n=24 unlinked D-alanine substituted
   24 ATP + 24 D-alanine + Palmitoyllipoteichoic acid (n=24), linked, unsubstituted => 24 Water + 24 AMP + 24 Diphosphate + Palmitoyllipoteichoic acid (n=24), linked, D-alanine substituted  (cytosol)
   Genes: 265669.14.peg.986

41. palmitoyl-lipoteichoic acid synthesis (n=24), linked, N-acetylglucosamine substituted
   24 UDP-N-acetyl-alpha-D-glucosamine(2-) + Palmitoyllipoteichoic acid (n=24), linked, unsubstituted <=> 24 proton + 24 UDP + Palmitoyllipoteichoic acid (n=24), linked, N-acetyl-D-glucosamine  (cytosol)
   Genes: 265669.14.peg.2481 or 265669.14.peg.974

42. anteisopentadecanoyl-lipoteichoic acid synthesis (n=24), linked, unsubstituted
   24 CDPglycerol + Diglucosyl-1,2 dianteisopentadecanoylglycerol <=> 24 proton + 24 CMP + Anteisopentadecanoyllipoteichoic acid (n=24), linked, unsubstituted  (cytosol)
   Genes: 265669.14.peg.1101

43. Anteisopentadecanoyl-lipoteichoic acid synthesis n=24 unlinked D-alanine substituted
   24 ATP + 24 D-alanine + Anteisopentadecanoyllipoteichoic acid (n=24), linked, unsubstituted => 24 Water + 24 AMP + 24 Diphosphate + Anteisopentadecanoyllipoteichoic acid (n=24), linked, D-alanine substituted  (cytosol)
   Genes: 265669.14.peg.986

44. anteisopentadecanoyl-lipoteichoic acid synthesis (n=24), linked, N-acetylglucosamine substituted
   24 UDP-N-acetyl-alpha-D-glucosamine(2-) + Anteisopentadecanoyllipoteichoic acid (n=24), linked, unsubstituted <=> 24 proton + 24 UDP + Anteisopentadecanoyllipoteichoic acid (n=24), linked, N-acetyl-D-glucosamine  (cytosol)
   Genes: 265669.14.peg.2481 or 265669.14.peg.974

45. anteisoheptadecanoyl-lipoteichoic acid synthesis (n=24), linked, unsubstituted
   Diglucosyl-1,2 dianteisoheptadecanoylglycerol + 24 CDPglycerol <=> 24 proton + 24 CMP + Anteisoheptadecanoyllipoteichoic acid (n=24), linked, unsubstituted  (cytosol)
   Genes: 265669.14.peg.1101

46. Anteisoheptadecanoyl-lipoteichoic acid synthesis n=24 linked glucose substituted
   24 UDPglucose + Anteisoheptadecanoyllipoteichoic acid (n=24), linked, unsubstituted <=> 24 proton + 24 UDP + Anteisoheptadecanoyllipoteichoic acid (n=24), linked, glucose substituted  (cytosol)

47. Anteisoheptadecanoyl-lipoteichoic acid synthesis n=24 unlinked D-alanine substituted
   24 ATP + 24 D-alanine + Anteisoheptadecanoyllipoteichoic acid (n=24), linked, unsubstituted => 24 Water + 24 AMP + 24 Diphosphate + Anteisoheptadecanoyllipoteichoic acid (n=24), linked, D-alanine substituted  (cytosol)
   Genes: 265669.14.peg.986

48. anteisoheptadecanoyl-lipoteichoic acid synthesis (n=24), linked, N-acetylglucosamine substituted
   24 UDP-N-acetyl-alpha-D-glucosamine(2-) + Anteisoheptadecanoyllipoteichoic acid (n=24), linked, unsubstituted <=> 24 proton + 24 UDP + Anteisoheptadecanoyllipoteichoic acid (n=24), linked, N-acetyl-D-glucosamine  (cytosol)
   Genes: 265669.14.peg.2481 or 265669.14.peg.974

49. isotetradecanoyl-lipoteichoic acid synthesis (n=24), linked, unsubstituted
   24 CDPglycerol + Diglucosyl-1,2 diisotetradecanoylglycerol <=> 24 proton + 24 CMP + Isotetradecanoyllipoteichoic acid (n=24), linked, unsubstituted  (cytosol)
   Genes: 265669.14.peg.1101

50. Isotetradecanoyl-lipoteichoic acid synthesis n=24 unlinked D-alanine substituted
   24 ATP + 24 D-alanine + Isotetradecanoyllipoteichoic acid (n=24), linked, unsubstituted => 24 Water + 24 AMP + 24 Diphosphate + Isotetradecanoyllipoteichoic acid (n=24), linked, D-alanine substituted  (cytosol)
   Genes: 265669.14.peg.986

51. isotetradecanoyl-lipoteichoic acid synthesis (n=24), linked, N-acetylglucosamine substituted
   24 UDP-N-acetyl-alpha-D-glucosamine(2-) + Isotetradecanoyllipoteichoic acid (n=24), linked, unsubstituted <=> 24 proton + 24 UDP + Isotetradecanoyllipoteichoic acid (n=24), linked, N-acetyl-D-glucosamine  (cytosol)
   Genes: 265669.14.peg.2481 or 265669.14.peg.974

52. isopentadecanoyl-lipoteichoic acid synthesis (n=24), linked, unsubstituted
   24 CDPglycerol + Diglucosyl-1,2 diisopentadecanoylglycerol <=> 24 proton + 24 CMP + Isopentadecanoyllipoteichoic acid (n=24), linked, unsubstituted  (cytosol)
   Genes: 265669.14.peg.1101

53. Isopentadecanoyl-lipoteichoic acid synthesis n=24 unlinked D-alanine substituted
   24 ATP + 24 D-alanine + Isopentadecanoyllipoteichoic acid (n=24), linked, unsubstituted => 24 Water + 24 AMP + 24 Diphosphate + Isopentadecanoyllipoteichoic acid (n=24), linked, D-alanine substituted  (cytosol)
   Genes: 265669.14.peg.986

54. isopentadecanoyl-lipoteichoic acid synthesis (n=24), linked, N-acetylglucosamine substituted
   24 UDP-N-acetyl-alpha-D-glucosamine(2-) + Isopentadecanoyllipoteichoic acid (n=24), linked, unsubstituted <=> 24 proton + 24 UDP + Isopentadecanoyllipoteichoic acid (n=24), linked, N-acetyl-D-glucosamine  (cytosol)
   Genes: 265669.14.peg.2481 or 265669.14.peg.974

55. isohexadecanoyl-lipoteichoic acid synthesis (n=24), linked, unsubstituted
   24 CDPglycerol + Diglucosyl-1,2 diisohexadecanoylglycerol <=> 24 proton + 24 CMP + Isohexadecanoyllipoteichoic acid (n=24), linked, unsubstituted  (cytosol)
   Genes: 265669.14.peg.1101

56. Isohexadecanoyl-lipoteichoic acid synthesis n=24 unlinked D-alanine substituted
   24 ATP + 24 D-alanine + Isohexadecanoyllipoteichoic acid (n=24), linked, unsubstituted => 24 Water + 24 AMP + 24 Diphosphate + Isohexadecanoyllipoteichoic acid (n=24), linked, D-alanine substituted  (cytosol)
   Genes: 265669.14.peg.986

57. isohexadecanoyl-lipoteichoic acid synthesis (n=24), linked, N-acetylglucosamine substituted
   24 UDP-N-acetyl-alpha-D-glucosamine(2-) + Isohexadecanoyllipoteichoic acid (n=24), linked, unsubstituted <=> 24 proton + 24 UDP + Isohexadecanoyllipoteichoic acid (n=24), linked, N-acetyl-D-glucosamine  (cytosol)
   Genes: 265669.14.peg.2481 or 265669.14.peg.974

58. UDP-N-acetylenolpyruvoylglucosamine reductase, EC 1.3.1.98
   proton + Nicotinamide adenine dinucleotide phosphate - reduced + UDP-N-acetyl-3-O-(1-carboxyvinyl)-D-glucosamine => Nicotinamide adenine dinucleotide phosphate + UDP-N-acetylmuramate  (cytosol)
   Genes: 265669.14.peg.1430 or 265669.14.peg.735

59. UDP-N-acetylmuramoyl-L-alanine synthetase, EC 6.3.2.8
   ATP + L-alanine + UDP-N-acetylmuramate => proton + hydrogenphosphate + ADP + UDP-N-acetylmuramoyl-L-alanine  (cytosol)
   Genes: 265669.14.peg.1615

60. UDP-N-acetylmuramoyl-L-alanyl-D-glutamate synthetase, EC 6.3.2.9
   ATP + D-Glutamate + UDP-N-acetylmuramoyl-L-alanine => proton + hydrogenphosphate + ADP + UDP-N-acetylmuramoyl-L-alanyl-D-glutamate  (cytosol)
   Genes: 265669.14.peg.2051

61. UDP-N-acetylmuramoyl-L-alanyl-D-glutamyl-meso-2,6-diaminopimelate synthetase, EC 6.3.2.13
   ATP + meso-2,6-Diaminoheptanedioate + UDP-N-acetylmuramoyl-L-alanyl-D-glutamate => proton + hydrogenphosphate + ADP + UDP-N-acetylmuramoyl-L-alanyl-D-gamma-glutamyl-meso-2,6-diaminopimelate  (cytosol)
   Genes: 265669.14.peg.2053

62. UDP-N-acetylmuramoyl-L-alanyl-D-glutamyl-meso-2,6-diaminopimeloyl-D-alanyl-D-alanine synthetase, EC 6.3.2.10
   ATP + D-Alanyl-D-alanine + UDP-N-acetylmuramoyl-L-alanyl-D-gamma-glutamyl-meso-2,6-diaminopimelate => proton + hydrogenphosphate + ADP + UDP-N-acetylmuramoyl-L-alanyl-D-glutamyl-meso-2,6-diaminopimeloyl-D-alanyl-D-alanine  (cytosol)
   Genes: 265669.14.peg.869

63. URFGTT, EC 2.1.1.163, 2.1.1.201
   S-Adenosyl-L-methionine + 2-Octaprenyl-6-methoxy-1,4-benzoquinone => proton + S-Adenosyl-L-homocysteine + 2-Octaprenyl-3-methyl-6-methoxy-1,4-benzoquinone  (cytosol)
   Genes: 265669.14.peg.1318

Genes: 265669.14.peg.2481, 265669.14.peg.974, 265669.14.peg.986, 265669.14.peg.988, 265669.14.peg.989, 265669.14.peg.987, 265669.14.peg.1102, 265669.14.peg.1101, 265669.14.peg.1180, 265669.14.peg.1179, 265669.14.peg.210, 265669.14.peg.1309, 265669.14.peg.1294, 265669.14.peg.1824, 265669.14.peg.1823, 265669.14.peg.2052, 265669.14.peg.1906, 265669.14.peg.2251, 265669.14.peg.1886, 265669.14.peg.2135, 265669.14.peg.1100, 265669.14.peg.1090, 265669.14.peg.1089, 265669.14.peg.2053, 265669.14.peg.2050, 265669.14.peg.2051, 265669.14.peg.1615, 265669.14.peg.1430, 265669.14.peg.735, 265669.14.peg.869, 265669.14.peg.1318

Subsystem: Cell wall biosynthesis